Pathway: Polyketide sugar unit biosynthesis - Hymenobacter sp. BT18
KEGG pathway hrs00523
Organism: Hymenobacter sp. BT18 (Prokaryotes > Bacteria > Bacteroidota > Hymenobacter)
Derived from the reference map by orthology, which does not show that the pathway is active here.
Class: Metabolism > Metabolism of terpenoids and polyketides

dTDP-L-Rha biosynthesis, Glc-1P => dTDP-L-Rha (module M00793, complete in this genome)
(1) D-Glucose 1-phosphate => dTDP-glucose. dTTP + D-Glucose 1-phosphate <=> Diphosphate + dTDP-glucose (R02328, EC 2.7.7.24). Catalysed by glucose-1-phosphate thymidylyltransferase: rfbA (HER32_09665), HER32_08425, HER32_08635.
(2) dTDP-glucose => dTDP-4-oxo-6-deoxy-D-glucose. dTDP-glucose <=> dTDP-4-oxo-6-deoxy-D-glucose + H2O (R06513, EC 4.2.1.46). Catalysed by dTDP-glucose 4,6-dehydratase: rfbB (HER32_09675), HER32_15535.
(3) dTDP-4-oxo-6-deoxy-D-glucose <=> dTDP-4-dehydro-beta-L-rhamnose (R06514, EC 5.1.3.13). Catalysed by dTDP-4-dehydrorhamnose 3,5-epimerase: rfbC (HER32_12125).
(4) dTDP-4-dehydro-beta-L-rhamnose => dTDP-L-rhamnose. dTDP-L-rhamnose + NADP+ <=> dTDP-4-dehydro-beta-L-rhamnose + NADPH + H+ (R02777, EC 1.1.1.133). Catalysed by dTDP-4-dehydrorhamnose reductase: rfbD (HER32_14720), HER32_07050.

Modules complete in this genome
* dTDP-L-Rha biosynthesis, Glc-1P => dTDP-L-Rha (M00793)
